Cardiolipin Biosynthesis CL(a-13:0/i-12:0/i-16:0/i-24:0) (SMP0045453, PW046359)

Organism: Homo sapiens
Category: Disease

Steps
1. NADH + Dihydroxyacetone phosphate + Hydrogen Ion => NAD + Glycerol 3-phosphate; catalysed by Glycerol-3-phosphate dehydrogenase [NAD(+)], cytoplasmic (GPD1)
2. Anteisotridecanoyl-CoA + Glycerol 3-phosphate => Coenzyme A + LPA(a-13:0/0:0); catalysed by Glycerol-3-phosphate acyltransferase 1, mitochondrial (GPAM)
3. Isododecanoyl-CoA + LPA(a-13:0/0:0) => Coenzyme A + PA(a-13:0/i-12:0); catalysed by 1-acyl-sn-glycerol-3-phosphate acyltransferase epsilon (AGPAT5)
4. PA(a-13:0/i-12:0) + Cytidine triphosphate => CDP-DG(a-13:0/i-12:0) + Pyrophosphate; catalysed by Phosphatidate cytidylyltransferase 2 (CDS2); EC 2.7.7.41
5. CDP-DG(a-13:0/i-12:0) + Glycerol 3-phosphate => Cytidine monophosphate + PGP(a-13:0/i-12:0); catalysed by CDP-diacylglycerol--glycerol-3-phosphate 3-phosphatidyltransferase, mitochondrial (PGS1); EC 2.7.8.5
6. Water + PGP(a-13:0/i-12:0) => PG(a-13:0/i-12:0) + Phosphate; catalysed by Phosphatidylglycerophosphatase and protein-tyrosine phosphatase 1 (PTPMT1)
7. CDP-DG(i-16:0/i-24:0) + PG(a-13:0/i-12:0) => Cytidine monophosphate + CL(a-13:0/i-12:0/i-16:0/i-24:0); catalysed by Cardiolipin synthase (CRLS1)

Linked pathways
Glycolysis via Dihydroxyacetone phosphate

Proteins
Phosphatidate cytidylyltransferase 2 (CDS2, O95674); Cardiolipin synthase (CRLS1, Q9UJA2); CDP-diacylglycerol--glycerol-3-phosphate 3-phosphatidyltransferase, mitochondrial (PGS1, Q32NB8); Glycerol-3-phosphate acyltransferase 1, mitochondrial (GPAM, Q9HCL2); Glycerol-3-phosphate dehydrogenase [NAD(+)], cytoplasmic (GPD1, P21695); Phosphatidylglycerophosphatase and protein-tyrosine phosphatase 1 (PTPMT1, Q8WUK0); 1-acyl-sn-glycerol-3-phosphate acyltransferase epsilon (AGPAT5, Q9NUQ2)

Metabolites
Anteisotridecanoyl-CoA; CDP-DG(a-13:0/i-12:0); CDP-DG(i-16:0/i-24:0); CL(a-13:0/i-12:0/i-16:0/i-24:0); Coenzyme A; Cytidine monophosphate; Cytidine triphosphate; Dihydroxyacetone phosphate; Glycerol 3-phosphate; Hydrogen Ion; Isododecanoyl-CoA; LPA(a-13:0/0:0); NAD; NADH; PA(a-13:0/i-12:0); PG(a-13:0/i-12:0); PGP(a-13:0/i-12:0); Phosphate; Pyrophosphate; Water

Description
Cardiolipin (CL) is an important component of the inner mitochondrial membrane where it constitutes about 20% of the total lipid composition. It is essential for the optimal function of numerous enzymes that are involved in mitochondrial energy metabolism. (Wikipedia) Cardiolipin biosynthesis occurs mainly in the mitochondria, but there also exists an alternative synthesis route for CDP-diacylglycerol that takes place in the endoplasmic reticulum. This second route may supplement this pathway. All membrane-localized enzymes are coloured dark green in the image. First, dihydroxyacetone phosphate (or glycerone phosphate) from glycolysis is used by the cytosolic enzyme glycerol-3-phosphate dehydrogenase [NAD(+)] to synthesize sn-glycerol 3-phosphate. Second, the mitochondrial outer membrane enzyme glycerol-3-phosphate acyltransferase esterifies an acyl-group to the sn-1 position of sn-glycerol 3-phosphate to form 1-acyl-sn-glycerol 3-phosphate (lysophosphatidic acid or LPA). Third, the enzyme 1-acyl-sn-glycerol-3-phosphate acyltransferase converts LPA into phosphatidic acid (PA or 1,2-diacyl-sn-glycerol 3-phosphate) by esterifying an acyl-group to the sn-2 position of the glycerol backbone. PA is then transferred to the inner mitochondrial membrane to continue cardiolipin synthesis. Fourth, magnesium-dependent phosphatidate cytidylyltransferase catalyzes the conversion of PA into CDP-diacylglycerol. Fifth, CDP-diacylglycerol--glycerol-3-phosphate 3-phosphatidyltransferase synthesizes phosphatidylglycerophosphate (PGP). Sixth, phosphatidylglycerophosphatase and protein-tyrosine phosphatase dephosphorylates PGP to form phosphatidylglycerol (PG). Last, cardiolipin synthase catalyzes the synthesis of cardiolipin by transferring a phosphatidyl group from a second CDP-diacylglycerol to PG. It requires a divalent metal cation cofactor. Newly synthesized cardiolipins undergo remodeling, a process carried out by the enzyme tafazzin. A mutated tafazzin gene disrupts this post-synthetic remodeling and causes Barth syndrome (BTHS), an X-linked human disease (PMID: 16973164). BTHS patients seem to lack acyl specificity and consequently, many potential cardiolipin species can exist (PMID: 16226238).

References
PMID 16678169, PMID 21173190, PMID 22409430, PMID 18238778, PMID 16460752, PMID 24549054, PMID 7772607, PMID 14702039, PMID 17974005